# Metabolic pathways - Phenylobacterium zucineum (part 8 of 8)
KEGG pathway pzu01100
Organism: Phenylobacterium zucineum (Prokaryotes > Bacteria > Alphaproteobacteria > Phenylobacterium)
Genes are placed on KEGG's reference pathway by orthology. The organism may not use every step.

Further reactions
- Glutathione <=> Cys-Gly. Glutathione + H2O <=> Cys-Gly + L-Glutamate (R00494, EC 3.4.19.13). Catalysed by gamma-glutamyltranspeptidase / glutathione hydrolase: ggt (PHZ_c0446), PHZ_c0523.
- Cys-Gly <=> Glycine + L-Cysteine. Cys-Gly + H2O <=> L-Cysteine + Glycine (R00899, EC 3.4.11.1, 3.4.11.2). Catalysed by leucyl aminopeptidase: PHZ_c0358, pepA (PHZ_c0524), PHZ_c1704; aminopeptidase N: pepN (PHZ_c2680).
- Glutathione <=> (5-L-Glutamyl)-L-amino acid. Glutathione + L-Amino acid <=> Cys-Gly + (5-L-Glutamyl)-L-amino acid (R01262, EC 2.3.2.2). Catalysed by gamma-glutamyltranspeptidase / glutathione hydrolase: ggt, PHZ_c0523.
- Glutathione <=> R-S-Glutathione. RX + Glutathione <=> Halide + R-S-Glutathione (R03522, EC 2.5.1.18). Catalysed by glutathione S-transferase: PHZ_c0046, PHZ_c0892, PHZ_c0945, PHZ_c1025, gst (PHZ_c1123), PHZ_c1972, PHZ_c2036, PHZ_c2592, PHZ_c2630, PHZ_c2908, PHZ_c3144, PHZ_c3271, PHZ_c3339, PHZ_c3420, gst (PHZ_p0285).
- R-S-Glutathione <=> R-S-Cysteinylglycine. R-S-Glutathione + H2O <=> R-S-Cysteinylglycine + L-Glutamate (R03916, EC 2.3.2.2). Catalysed by gamma-glutamyltranspeptidase / glutathione hydrolase: ggt, PHZ_c0523.
- R-S-Cysteinylglycine <=> S-Substituted L-cysteine. R-S-Cysteinylglycine + H2O <=> S-Substituted L-cysteine + Glycine (R04951, EC 3.4.11.1, 3.4.11.2). Catalysed by leucyl aminopeptidase: PHZ_c0358, pepA, PHZ_c1704; aminopeptidase N: pepN.
- Glutathione disulfide <=> Glutathione. 2 Glutathione + NADP+ <=> Glutathione disulfide + NADPH + H+ (R00115, EC 1.8.1.7). Catalysed by glutathione reductase (NADPH): PHZ_c1498, gor (PHZ_c1988).
- Glutathione <=> 5-Oxoproline + Cys-Gly. Glutathione <=> Cys-Gly + 5-Oxoproline (R11861, EC 4.3.2.7). Catalysed by glutathione-specific gamma-glutamylcyclotransferase: PHZ_c0626.
- Glutathione disulfide <=> Glutathione. Hydrogen peroxide + 2 Glutathione <=> Glutathione disulfide + 2 H2O (R00274, EC 1.11.1.9). Catalysed by glutathione peroxidase: PHZ_c1740, PHZ_c1981.
- Glutathione disulfide <=> Glutathione. 2 Glutathione + ROOH <=> Glutathione disulfide + H2O + ROH (R12578, EC 1.11.1.27). Catalysed by glutaredoxin/glutathione-dependent peroxiredoxin: PHZ_c0554.
- L-Fuculose 1-phosphate <=> Glycerone phosphate. L-Fuculose 1-phosphate <=> Glycerone phosphate + (S)-Lactaldehyde (R02262, EC 4.1.2.17). Catalysed by L-fuculose-phosphate aldolase: PHZ_c2107.
- Nitroalkane <=> Nitrite. Ethylnitronate + Oxygen + Reduced FMN <=> Acetaldehyde + Nitrite + FMN + H2O (R00025, EC 1.13.12.16). Catalysed by nitronate monooxygenase: PHZ_c0992, PHZ_c1099, PHZ_c2561.
- Peptide <=> L-Proline. Peptide + H2O <=> L-Proline + Peptide (R00135, EC 3.4.11.5). Catalysed by proline iminopeptidase: PHZ_c2278.
- 4-Hydroxy-2-oxoglutarate <=> Glyoxylate. 4-Hydroxy-2-oxoglutarate <=> Pyruvate + Glyoxylate (R00470, EC 4.1.3.42). Catalysed by 2-dehydro-3-deoxyphosphogluconate aldolase / (4S)-4-hydroxy-2-oxoglutarate aldolase: PHZ_c3250.
- L-Asparagine <=> L-Aspartate. L-Asparagine + H2O <=> L-Aspartate + Ammonia (R00485, EC 3.5.1.1). Catalysed by L-asparaginase / beta-aspartyl-peptidase: PHZ_c2832.
- L-Asparagine <=> L-Aspartate. ATP + L-Aspartate + L-Glutamine + H2O <=> AMP + Diphosphate + L-Asparagine + L-Glutamate (R00578, EC 6.3.5.4). Catalysed by asparagine synthase (glutamine-hydrolysing): PHZ_c0612, PHZ_c2175, PHZ_c2398.
- ITP <=> IMP. ITP + H2O <=> IMP + Diphosphate (R00720, EC 3.6.1.66). Catalysed by XTP/dITP diphosphohydrolase: PHZ_c3474; nucleoside triphosphate diphosphatase: PHZ_c1596.
- ITP <=> IDP. ATP + IDP <=> ADP + ITP (R00722, EC 2.7.4.6). Catalysed by nucleoside-diphosphate kinase: ndk.
- Ethanol <=> Acetaldehyde. Ethanol + NAD+ <=> Acetaldehyde + NADH + H+ (R00754, EC 1.1.1.1). Catalysed by S-(hydroxymethyl)glutathione dehydrogenase / alcohol dehydrogenase: adhI, PHZ_c2025; alcohol dehydrogenase, propanol-preferring: PHZ_c2794.
- Dolichyl phosphate D-mannose <=> GDP-mannose + Dolichyl phosphate. GDP-mannose + Dolichyl phosphate <=> GDP + Dolichyl phosphate D-mannose (R01009, EC 2.4.1.83). Catalysed by dolichol-phosphate mannosyltransferase: PHZ_c2242.
- O-Acetyl-L-homoserine <=> L-Homocysteine. O-Acetyl-L-homoserine + Hydrogen sulfide <=> L-Homocysteine + Acetate (R01287, EC 2.5.1.49). Catalysed by O-acetylhomoserine (thiol)-lyase: PHZ_c1831.
- Acyl-[acyl-carrier protein] <=> trans-2,3-Dehydroacyl-[acyl-carrier protein]. Acyl-[acyl-carrier protein] + NADP+ <=> trans-2,3-Dehydroacyl-[acyl-carrier protein] + NADPH + H+ (R01404, EC 1.3.1.10). Catalysed by enoyl-[acyl-carrier protein] reductase I: fabI.
- 1,4-beta-D-Xylan <=> D-Xylose. D-Xylose + 1,4-beta-D-Xylan <=> 1,4-beta-D-Xylan + H2O (R01433, EC 3.2.1.37). Catalysed by xylan 1,4-beta-xylosidase: xynB (PHZ_c2463), xylB (PHZ_c2480).
- D-Xylose <=> D-Xylonolactone. D-Xylose + NAD+ <=> D-Xylonolactone + NADH + H+ (R01429, EC 1.1.1.175). Catalysed by D-xylose 1-dehydrogenase: PHZ_c2073, PHZ_c2468.
- D-Xylonolactone <=> D-Xylonate. D-Xylonolactone + H2O <=> D-Xylonate (R02427, EC 3.1.1.110). Catalysed by xylono-1,5-lactonase: gnl (PHZ_c2467).
- D-Xylonate <=> 2-Dehydro-3-deoxy-D-xylonate. D-Xylonate <=> 2-Dehydro-3-deoxy-D-xylonate + H2O (R02429, EC 4.2.1.82). Catalysed by xylonate dehydratase: PHZ_c2466.
- Cob(I)alamin <=> Cobamide coenzyme. ATP + Cob(I)alamin <=> Triphosphate + Cobamide coenzyme (R01492, EC 2.5.1.17). Catalysed by cob(I)alamin adenosyltransferase: PHZ_c3149.
- Deoxycytidine <=> dCMP. dCMP + H2O <=> Deoxycytidine + Orthophosphate (R01664, EC 3.1.3.5, 3.1.3.89). Catalysed by 5'/3'-nucleotidase: surE; 5'-nucleotidase: PHZ_c1374.
- Pyridoxal <=> Pyridoxamine. Pyridoxamine + H2O + Oxygen <=> Pyridoxal + Ammonia + Hydrogen peroxide (R01710, EC 1.4.3.5). Catalysed by pyridoxamine 5'-phosphate oxidase: pdxH.
- Pyridoxal <=> Pyridoxine. Pyridoxine + Oxygen <=> Pyridoxal + Hydrogen peroxide (R01711, EC 1.4.3.5). Catalysed by pyridoxamine 5'-phosphate oxidase: pdxH.
- (R)-S-Lactoylglutathione <=> (R)-Lactate. (R)-S-Lactoylglutathione + H2O <=> Glutathione + (R)-Lactate (R01736, EC 3.1.2.6). Catalysed by hydroxyacylglutathione hydrolase: PHZ_c0434, PHZ_c1902.
- O-Acetyl-L-homoserine <=> L-Homoserine. Acetyl-CoA + L-Homoserine <=> CoA + O-Acetyl-L-homoserine (R01776, EC 2.3.1.31). Catalysed by homoserine O-acetyltransferase/O-succinyltransferase: PHZ_c0439, PHZ_c0955.
- O-Acetyl-L-homoserine <=> L-Homocysteine. O-Acetyl-L-homoserine + Thiosulfate + Thioredoxin + H+ <=> L-Homocysteine + Sulfite + Thioredoxin disulfide + Acetate (R02026). Catalysed by O-acetylhomoserine (thiol)-lyase: PHZ_c1831.
- Imidazole-4-acetaldehyde <=> Imidazole-4-acetate. Imidazole-4-acetaldehyde + NAD+ + H2O <=> Imidazole-4-acetate + NADH + H+ (R04065, EC 1.2.1.3). Catalysed by aldehyde dehydrogenase (NAD+): aldA, PHZ_c2846.
- Nicotinamide-beta-riboside <=> Nicotinamide D-ribonucleotide. Nicotinamide D-ribonucleotide + H2O <=> Nicotinamide-beta-riboside + Orthophosphate (R02323, EC 3.1.3.5). Catalysed by 5'/3'-nucleotidase: surE.
- Nicotinamide D-ribonucleotide <=> NAD+. NAD+ + H2O <=> AMP + Nicotinamide D-ribonucleotide (R00103, EC 3.6.1.22, 3.6.1.9). Catalysed by NAD+ diphosphatase: PHZ_c0363; nucleoside triphosphate diphosphatase: PHZ_c1596.
- Nicotinamide D-ribonucleotide <=> NAD+. ATP + Nicotinamide D-ribonucleotide <=> Diphosphate + NAD+ (R00137, EC 2.7.7.18). Catalysed by nicotinate-nucleotide adenylyltransferase: PHZ_c0251.
- Nicotinamide D-ribonucleotide <=> Nicotinate D-ribonucleotide. Nicotinamide D-ribonucleotide + H2O <=> Nicotinate D-ribonucleotide + Ammonia (R02322, EC 3.5.1.42). Catalysed by nicotinamide-nucleotide amidase: PHZ_c1002, cinA (PHZ_c1168), PHZ_c1735.
- Deoxyuridine <=> dUMP. dUMP + H2O <=> Deoxyuridine + Orthophosphate (R02102, EC 3.1.3.5, 3.1.3.89). Catalysed by 5'/3'-nucleotidase: surE; 5'-nucleotidase: PHZ_c1374.
- Deoxyuridine <=> Uracil. Deoxyuridine + Orthophosphate <=> Uracil + 2-Deoxy-D-ribose 1-phosphate (R02484, EC 2.4.2.4). Catalysed by thymidine phosphorylase: PHZ_c0461, deoA.
- (R)-Lactaldehyde <=> Methylglyoxal. (R)-Lactaldehyde + NAD+ <=> Methylglyoxal + NADH + H+ (R02527, EC 1.1.1.79). Catalysed by glyoxylate/hydroxypyruvate reductase: PHZ_c2003.
- (R)-S-Lactoylglutathione <=> Methylglyoxal. (R)-S-Lactoylglutathione <=> Glutathione + Methylglyoxal (R02530, EC 4.4.1.5). Catalysed by lactoylglutathione lyase: PHZ_c0382, PHZ_c1925.
- beta-D-Fructose 6-phosphate <=> alpha-D-Glucose 6-phosphate. alpha-D-Glucose 6-phosphate <=> beta-D-Fructose 6-phosphate (R02740, EC 5.3.1.9). Catalysed by glucose-6-phosphate isomerase: pgi.
- 3-Oxoacyl-[acyl-carrier protein] <=> (3R)-3-Hydroxyacyl-[acyl-carrier protein]. (3R)-3-Hydroxyacyl-[acyl-carrier protein] + NADP+ <=> 3-Oxoacyl-[acyl-carrier protein] + NADPH + H+ (R02767, EC 1.1.1.100). Catalysed by 3-oxoacyl-[acyl-carrier protein] reductase: PHZ_c0959, PHZ_c1118, PHZ_c1119, fabG, PHZ_c2229.
- (3R)-3-Hydroxyacyl-[acyl-carrier protein] <=> trans-2,3-Dehydroacyl-[acyl-carrier protein]. (3R)-3-Hydroxyacyl-[acyl-carrier protein] <=> trans-2,3-Dehydroacyl-[acyl-carrier protein] + H2O (R10208, EC 4.2.1.59). Catalysed by 3-hydroxyacyl-[acyl-carrier protein] dehydratase / trans-2-decenoyl-[acyl-carrier protein] isomerase: fabA; 3-hydroxyacyl-[acyl-carrier-protein] dehydratase: fabZ.
- UDP-N-acetylmuramoyl-L-alanine <=> UDP-N-acetylmuramoyl-L-alanyl-D-glutamate. ATP + UDP-N-acetylmuramoyl-L-alanine + D-Glutamate <=> ADP + Orthophosphate + UDP-N-acetylmuramoyl-L-alanyl-D-glutamate (R02783, EC 6.3.2.9). Catalysed by UDP-N-acetylmuramoylalanine--D-glutamate ligase: murD (PHZ_c2325).
- UDP-N-acetylmuramoyl-L-alanyl-gamma-D-glutamyl-L-lysine <=> UDPMurNAc(oyl-L-Ala-D-gamma-Glu-L-Lys-D-Ala-D-Ala). ATP + UDP-N-acetylmuramoyl-L-alanyl-gamma-D-glutamyl-L-lysine + D-Alanyl-D-alanine <=> ADP + Orthophosphate + UDPMurNAc(oyl-L-Ala-D-gamma-Glu-L-Lys-D-Ala-D-Ala) (R04573, EC 6.3.2.10). Catalysed by UDP-N-acetylmuramoyl-tripeptide--D-alanyl-D-alanine ligase: murF.
- UDPMurNAc(oyl-L-Ala-D-gamma-Glu-L-Lys-D-Ala-D-Ala) <=> MurAc(oyl-L-Ala-D-gamma-Glu-L-Lys-D-Ala-D-Ala)-diphospho-undecaprenol. UDPMurNAc(oyl-L-Ala-D-gamma-Glu-L-Lys-D-Ala-D-Ala) + di-trans,poly-cis-Undecaprenyl phosphate <=> UMP + MurAc(oyl-L-Ala-D-gamma-Glu-L-Lys-D-Ala-D-Ala)-diphospho-undecaprenol (R05629, EC 2.7.8.13). Catalysed by phospho-N-acetylmuramoyl-pentapeptide-transferase: PHZ_c2326.
- MurAc(oyl-L-Ala-D-gamma-Glu-L-Lys-D-Ala-D-Ala)-diphospho-undecaprenol <=> Undecaprenyl-diphospho-N-acetylmuramoyl-(N-acetylglucosamine)-L-alanyl-gamma-D-glutamyl-L-lysyl-D-alanyl-D-alanine. MurAc(oyl-L-Ala-D-gamma-Glu-L-Lys-D-Ala-D-Ala)-diphospho-undecaprenol + UDP-N-acetyl-alpha-D-glucosamine <=> Undecaprenyl-diphospho-N-acetylmuramoyl-(N-acetylglucosamine)-L-alanyl-gamma-D-glutamyl-L-lysyl-D-alanyl-D-alanine + UDP (R05662, EC 2.4.1.227). Catalysed by UDP-N-acetylglucosamine--N-acetylmuramyl-(pentapeptide) pyrophosphoryl-undecaprenol N-acetylglucosamine transferase: murG.
- XTP <=> Xanthosine 5'-phosphate. XTP + H2O <=> Xanthosine 5'-phosphate + Diphosphate (R02720, EC 3.6.1.66). Catalysed by XTP/dITP diphosphohydrolase: PHZ_c3474.
- Pantetheine <=> Pantetheine 4'-phosphate. ATP + Pantetheine <=> ADP + Pantetheine 4'-phosphate (R02971, EC 2.7.1.33). Catalysed by type III pantothenate kinase: PHZ_c1789.
- UDP-N-acetylmuramoyl-L-alanine <=> UDP-N-acetylmuramate. ATP + UDP-N-acetylmuramate + L-Alanine <=> ADP + Orthophosphate + UDP-N-acetylmuramoyl-L-alanine (R03193, EC 6.3.2.8). Catalysed by UDP-N-acetylmuramate--alanine ligase: murC (PHZ_c2322).
- 4-Trimethylammoniobutanal <=> 4-Trimethylammoniobutanoate. 4-Trimethylammoniobutanal + NAD+ + H2O <=> 4-Trimethylammoniobutanoate + NADH + H+ (R03283, EC 1.2.1.3). Catalysed by aldehyde dehydrogenase (NAD+): aldA, PHZ_c2846.
- 2-Carboxy-2,5-dihydro-5-oxofuran-2-acetate <=> 2-Oxo-2,3-dihydrofuran-5-acetate. 2-Carboxy-2,5-dihydro-5-oxofuran-2-acetate <=> 2-Oxo-2,3-dihydrofuran-5-acetate + CO2 (R03470, EC 4.1.1.44). Catalysed by 4-carboxymuconolactone decarboxylase: PHZ_c2843.
- 2',3'-Cyclic AMP <=> 3'-AMP. 2',3'-Cyclic AMP + H2O <=> 3'-AMP (R03537, EC 3.1.4.16). Catalysed by 2',3'-cyclic-nucleotide 2'-phosphodiesterase: PHZ_c3185.
- 3'-AMP <=> Adenosine. 3'-AMP + H2O <=> Adenosine + Orthophosphate (R01562, EC 3.1.3.6). Catalysed by 5'/3'-nucleotidase: surE.
- 2',3'-Cyclic UMP <=> 3'-UMP. 2',3'-Cyclic UMP + H2O <=> 3'-UMP (R03538, EC 3.1.4.16). Catalysed by 2',3'-cyclic-nucleotide 2'-phosphodiesterase: PHZ_c3185.
- 3'-UMP <=> Uridine. 3'-UMP + H2O <=> Uridine + Orthophosphate (R01877, EC 3.1.3.6). Catalysed by 5'/3'-nucleotidase: surE.
- Carbamate <=> Carbamoyl phosphate. ATP + Carbamate <=> ADP + Carbamoyl phosphate (R01395, EC 6.3.5.5). Catalysed by carbamoyl-phosphate synthase large subunit: carB; carbamoyl-phosphate synthase small subunit: carA.
- L-Selenocysteine <=> L-Alanine + Hydrogen selenide. L-Selenocysteine + Reduced acceptor <=> Hydrogen selenide + L-Alanine + Acceptor (R03599, EC 4.4.1.16). Catalysed by cysteine desulfurase / selenocysteine lyase: PHZ_c1717.
- Hydrogen selenide <=> Selenophosphoric acid. ATP + Hydrogen selenide + H2O <=> AMP + Selenophosphoric acid + Orthophosphate (R03595, EC 2.7.9.3). Catalysed by selenide, water dikinase: selD (PHZ_c1183).
- Phylloquinone <=> Phylloquinol. Phylloquinone + NADH + H+ <=> Phylloquinol + NAD+ (R03816, EC 1.6.5.2). Catalysed by NAD(P)H dehydrogenase (quinone): PHZ_c2793; NAD(P)H dehydrogenase (quinone): wrbA.
- Glutaminyl-tRNA <=> L-Glutamyl-tRNA(Gln). Glutaminyl-tRNA + L-Glutamate + Orthophosphate + ADP <=> L-Glutamyl-tRNA(Gln) + L-Glutamine + ATP + H2O (R03905, EC 6.3.5.7). Catalysed by aspartyl-tRNA(Asn)/glutamyl-tRNA(Gln) amidotransferase subunit A: PHZ_c1153, gatA (PHZ_c1324), PHZ_p0309; aspartyl-tRNA(Asn)/glutamyl-tRNA(Gln) amidotransferase subunit B: gatB (PHZ_c1326); aspartyl-tRNA(Asn)/glutamyl-tRNA(Gln) amidotransferase subunit C: gatC (PHZ_c1323).
- 2',3'-Cyclic CMP <=> 3'-CMP. 2',3'-Cyclic CMP + H2O <=> 3'-CMP (R03929, EC 3.1.4.16). Catalysed by 2',3'-cyclic-nucleotide 2'-phosphodiesterase: PHZ_c3185.
- 3'-CMP <=> Cytidine. 3'-CMP + H2O <=> Cytidine + Orthophosphate (R02370, EC 3.1.3.6). Catalysed by 5'/3'-nucleotidase: surE.
- 2-Methylbut-2-enoyl-CoA <=> (S)-2-Methylbutanoyl-CoA. (S)-2-Methylbutanoyl-CoA + Acceptor <=> 2-Methylbut-2-enoyl-CoA + Reduced acceptor (R03172, EC 1.3.8.7). Catalysed by acyl-CoA dehydrogenase: PHZ_c0388, PHZ_c1171, PHZ_c1197, PHZ_c1921, PHZ_c2118, PHZ_c3023, PHZ_c3172, PHZ_c3174, PHZ_c3248, PHZ_c3299.
- Phenylpropanoate <=> cis-3-(Carboxy-ethyl)-3,5-cyclo-hexadiene-1,2-diol. Phenylpropanoate + Oxygen + NADH + H+ <=> cis-3-(Carboxy-ethyl)-3,5-cyclo-hexadiene-1,2-diol + NAD+ (R06782, EC 1.14.12.19). Catalysed by 3-phenylpropionate/trans-cinnamate dioxygenase ferredoxin reductase component: PHZ_c0214.
- 5-Hydroxyindoleacetaldehyde <=> 5-Hydroxyindoleacetate. 5-Hydroxyindoleacetaldehyde + NAD+ + H2O <=> 5-Hydroxyindoleacetate + H+ + NADH (R04903, EC 1.2.1.3). Catalysed by aldehyde dehydrogenase (NAD+): aldA, PHZ_c2846.
- Se-Methyl-L-selenocysteine <=> Methaneselenol. Se-Methyl-L-selenocysteine + H2O <=> Pyruvate + Ammonia + Methaneselenol (R09366, EC 4.4.1.1). Catalysed by cystathionine gamma-lyase: PHZ_c0072.
- L-Selenocystathionine <=> Selenohomocysteine. L-Selenocystathionine + H2O <=> Selenohomocysteine + Ammonia + Pyruvate (R04941, EC 4.4.1.13). Catalysed by cysteine-S-conjugate beta-lyase: PHZ_c1462, PHZ_c1631.
- Selenohomocysteine <=> L-Selenomethionine. Selenohomocysteine + 5-Methyltetrahydropteroyltri-L-glutamate <=> L-Selenomethionine + Tetrahydropteroyltri-L-glutamate (R09365, EC 2.1.1.13). Catalysed by 5-methyltetrahydrofolate--homocysteine methyltransferase: PHZ_c2649, PHZ_c2650.
- L-Selenomethionine <=> Methaneselenol. L-Selenomethionine + H2O <=> Methaneselenol + Ammonia + 2-Oxobutanoate (R04770, EC 4.4.1.1). Catalysed by cystathionine gamma-lyase: PHZ_c0072.
- L-Selenomethionine <=> Selenomethionyl-tRNA(Met). ATP + L-Selenomethionine + tRNA(Met) <=> AMP + Diphosphate + Selenomethionyl-tRNA(Met) (R04773, EC 6.1.1.10). Catalysed by methionyl-tRNA synthetase: metG (PHZ_c1207).
- 2',3'-Cyclic GMP <=> Guanosine 3'-phosphate. 2',3'-Cyclic GMP + H2O <=> Guanosine 3'-phosphate (R05135, EC 3.1.4.16). Catalysed by 2',3'-cyclic-nucleotide 2'-phosphodiesterase: PHZ_c3185.
- Guanosine 3'-phosphate <=> Guanosine. Guanosine 3'-phosphate + H2O <=> Guanosine + Orthophosphate (R02148, EC 3.1.3.6). Catalysed by 5'/3'-nucleotidase: surE.
- trans-3-Chloroacrylic acid <=> trans-3-Chloroallyl aldehyde. trans-3-Chloroallyl aldehyde + H2O <=> trans-3-Chloroacrylic acid + 2 H+ (R05237, EC 1.2.1.3). Catalysed by aldehyde dehydrogenase (NAD+): aldA, PHZ_c2846.
- trans-3-Chloroallyl aldehyde <=> trans-3-Chloro-2-propene-1-ol. trans-3-Chloro-2-propene-1-ol + NAD+ <=> trans-3-Chloroallyl aldehyde + NADH + H+ (R05233, EC 1.1.1.1). Catalysed by S-(hydroxymethyl)glutathione dehydrogenase / alcohol dehydrogenase: adhI, PHZ_c2025; alcohol dehydrogenase, propanol-preferring: PHZ_c2794.
- trans-3-Chloro-2-propene-1-ol <=> trans-1,3-Dichloropropene. trans-1,3-Dichloropropene + H2O <=> trans-3-Chloro-2-propene-1-ol + Hydrochloric acid (R05367, EC 3.8.1.5). Catalysed by haloalkane dehalogenase: dhlA (PHZ_c2250).
- cis-3-Chloroacrylic acid <=> cis-3-Chloroallyl aldehyde. cis-3-Chloroallyl aldehyde + H2O <=> cis-3-Chloroacrylic acid + 2 H+ (R05238, EC 1.2.1.3). Catalysed by aldehyde dehydrogenase (NAD+): aldA, PHZ_c2846.
- cis-3-Chloroallyl aldehyde <=> cis-3-Chloro-2-propene-1-ol. cis-3-Chloro-2-propene-1-ol + NAD+ <=> cis-3-Chloroallyl aldehyde + NADH + H+ (R05234, EC 1.1.1.1). Catalysed by S-(hydroxymethyl)glutathione dehydrogenase / alcohol dehydrogenase: adhI, PHZ_c2025; alcohol dehydrogenase, propanol-preferring: PHZ_c2794.
- cis-3-Chloro-2-propene-1-ol <=> cis-1,3-Dichloropropene. cis-1,3-Dichloropropene + H2O <=> cis-3-Chloro-2-propene-1-ol + Hydrochloric acid (R05368, EC 3.8.1.5). Catalysed by haloalkane dehalogenase: dhlA.
- Chloroacetic acid <=> Chloroacetaldehyde. Chloroacetaldehyde + NAD+ + H2O <=> Chloroacetic acid + NADH + H+ (R05286, EC 1.2.1.3). Catalysed by aldehyde dehydrogenase (NAD+): aldA, PHZ_c2846.
- 2-Chloroethanol <=> 1,2-Dichloroethane. 1,2-Dichloroethane + H2O <=> 2-Chloroethanol + Hydrochloric acid (R05284, EC 3.8.1.5). Catalysed by haloalkane dehalogenase: dhlA.
- Chloroacetic acid <=> Glycolate. Chloroacetic acid + H2O <=> Glycolate + Hydrochloric acid (R05287, EC 3.8.1.2). Catalysed by 2-haloacid dehalogenase: PHZ_c3119.
- Adipyl-CoA <=> 5-Carboxy-2-pentenoyl-CoA. Adipyl-CoA + FAD <=> 5-Carboxy-2-pentenoyl-CoA + FADH2 (R06943, EC 1.3.99.-). Catalysed by acyl-CoA dehydrogenase: PHZ_c0890, PHZ_c2524.
- cis-2-Chloro-4-carboxymethylenebut-2-en-1,4-olide <=> 2-Chloromaleylacetate. cis-2-Chloro-4-carboxymethylenebut-2-en-1,4-olide + H2O <=> 2-Chloromaleylacetate (R05511, EC 3.1.1.45). Catalysed by carboxymethylenebutenolidase: PHZ_c0272, PHZ_c2866, PHZ_c2867, ysgA.
- L-Allothreonine <=> Glycine. L-Allothreonine <=> Glycine + Acetaldehyde (R06171, EC 4.1.2.48). Catalysed by threonine aldolase: PHZ_c0751.
- 4'-Hydroxyacetophenone <=> 4-Hydroxyphenyl acetate. 4'-Hydroxyacetophenone + NADPH + H+ + Oxygen <=> 4-Hydroxyphenyl acetate + NADP+ + H2O (R06892, EC 1.14.13.84). Catalysed by 4-hydroxyacetophenone monooxygenase: PHZ_c1807.
- 4-Fluoromuconolactone <=> 2-Maleylacetate. 4-Fluoromuconolactone + H2O <=> 2-Maleylacetate + Hydrofluoric acid (R08121, EC 3.1.1.45). Catalysed by carboxymethylenebutenolidase: PHZ_c0272, PHZ_c2866, PHZ_c2867, ysgA.
- Linamarin <=> Acetone cyanohydrin. Linamarin + H2O <=> Acetone cyanohydrin + beta-D-Glucose (R10040, EC 3.2.1.21). Catalysed by beta-glucosidase: celD, PHZ_c2929; beta-glucosidase: PHZ_c2076.
- Propan-2-ol <=> Acetone. Propan-2-ol + NAD+ <=> Acetone + NADH + H+ (R10703, EC 1.1.1.-). Catalysed by alcohol dehydrogenase: PHZ_p0136.
- (S)-2-Aminobutanoate <=> 2-Oxobutanoate. (S)-2-Aminobutanoate + 2-Oxoglutarate <=> 2-Oxobutanoate + L-Glutamate (R10991, EC 2.6.1.42). Catalysed by branched-chain amino acid aminotransferase: PHZ_c2017, ilvE.
- (S)-2-Aminobutanoate <=> gamma-L-Glutamyl-L-2-aminobutyrate. ATP + L-Glutamate + (S)-2-Aminobutanoate <=> ADP + Orthophosphate + gamma-L-Glutamyl-L-2-aminobutyrate (R10993, EC 6.3.2.2). Catalysed by glutamate---cysteine ligase: PHZ_c0536.
- gamma-L-Glutamyl-L-2-aminobutyrate <=> Ophthalmate. ATP + gamma-L-Glutamyl-L-2-aminobutyrate + Glycine <=> ADP + Orthophosphate + Ophthalmate (R10994, EC 6.3.2.3). Catalysed by glutathione synthase: gshB.
- H. pylori KDO2-lipid IVA <=> Stearoyl-KDO2-lipid IVA. Octadecanoyl-[acyl-carrier protein] + H. pylori KDO2-lipid IVA <=> Stearoyl-KDO2-lipid IVA + Acyl-carrier protein (R12193, EC 2.3.1.-). Catalysed by Kdo2-lipid IVA lauroyltransferase/acyltransferase: PHZ_c2946.
- Acyl-[acyl-carrier protein] <=> Acyl phosphate. Acyl-[acyl-carrier protein] + Orthophosphate <=> Acyl phosphate + Acyl-carrier protein (R12240, EC 2.3.1.274). Catalysed by phosphate acyltransferase: plsX (PHZ_c1660).
- Daidzin <=> Daidzein. Daidzin + H2O <=> Daidzein + beta-D-Glucose (R13051, EC 3.2.1.21). Catalysed by beta-glucosidase: celD, PHZ_c2929; beta-glucosidase: PHZ_c2076.
- D-Cysteate <=> Pyruvate. D-Cysteate + H2O <=> Pyruvate + HSO3- + Ammonia (R13759). Catalysed by L-cysteate sulfo-lyase: PHZ_c2912.
- Acyl-[acyl-carrier protein] + Malonyl-[acyl-carrier protein] <=> 3-Oxoacyl-[acyl-carrier protein] + CO2 + Acyl-carrier protein (R02768, EC 2.3.1.179, 2.3.1.41). Catalysed by 3-oxoacyl-[acyl-carrier-protein] synthase I: fabB; 3-oxoacyl-[acyl-carrier-protein] synthase II: fabF.
- 1,3,4,6-Tetrachloro-1,4-cyclohexadiene + H2O <=> 2,4,5-Trichloro-2,5-cyclohexadiene-1-ol + Hydrochloric acid (R05369, EC 3.8.1.5). Catalysed by haloalkane dehalogenase: dhlA.
- 2,4,5-Trichloro-2,5-cyclohexadiene-1-ol + H2O <=> 2,5-Dichloro-2,5-cyclohexadiene-1,4-diol + Hydrochloric acid (R05370, EC 3.8.1.5). Catalysed by haloalkane dehalogenase: dhlA.

Other genes on the map
- ccoN (PHZ_c2814): cytochrome c oxidase, CcoN subunit [K00404; EC 7.1.1.9]
- ccoO (PHZ_c2813): cytochrome c oxidase, CcoO subunit [K00405]
- ccoP (PHZ_c2811): cytochrome c oxidase, CcoP subunit [K00406]
- PHZ_c2812: cytochrome c oxidase, CcoQ subunit [K00407]
- petB (PHZ_c2871): ubiquinol-cytochrome c reductase, cytochrome b [K00410, K00412]
- PHZ_c2872: ubiquinol-cytochrome c reductase, iron-sulfur subunit [K00411; EC 7.1.1.8]
- petC (PHZ_c2870): ubiquinol-cytochrome c reductase, cytochrome c1 [K00413]
- atpB (PHZ_c0584): ATP synthase protein, subunit A [K02108]
- atpB' (PHZ_c0586): FoF1 ATP synthase B' chain [K02109]
- atpF (PHZ_c0587): ATP synthase F0, B subunit [K02109]
- atpE (PHZ_c0585): AtpE, ATP synthase F0, C subunit [K02110]
- atpA (PHZ_c0235): ATP synthase F1, alpha subunit [K02111; EC 7.1.2.2, 7.2.2.1]
- atpD (PHZ_c0237): ATP synthase F1, beta subunit atpD [K02112; EC 7.1.2.2, 7.2.2.1]
- atpH (PHZ_c0234): ATP synthase F1, delta subunit atpH [K02113]
- atpC (PHZ_c0238): ATP synthase F1, epsilon subunit [K02114]
- atpG (PHZ_c0236): ATP synthase F1, gamma subunit atpG [K02115]
- coxG (PHZ_c0545): cytochrome c oxidase assembly protein [K02258]
- PHZ_c0543: cytochrome c oxidase, subunit I [K02274; EC 7.1.1.9]
- coxA (PHZ_c3176): cytochrome c oxidase, subunit I [K02274; EC 7.1.1.9]
- PHZ_c0542: cytochrome c oxidase, subunit II [K02275; EC 7.1.1.9]
- coxB (PHZ_c1586): cytochrome c oxidase, subunit II [K02275; EC 7.1.1.9]
- coxC (PHZ_c0546): cytochrome c oxidase, subunit III [K02276; EC 7.1.1.9]
- divA (PHZ_c2329): penicillin-binding protein B [K03587; EC 3.4.16.4]
- mtgA (PHZ_c0267): monofunctional biosynthetic peptidoglycan transglycosylase [K03814; EC 2.4.99.28]
- PHZ_c0231: membrane carboxypeptidase (penicillin-binding protein) [K05366; EC 2.4.99.28, 3.4.16.4]
- PHZ_c1115: penicillin-binding protein, 1A family [K05366; EC 2.4.99.28, 3.4.16.4]
- PHZ_c1840: penicillin-binding protein, 1A family [K05366; EC 2.4.99.28, 3.4.16.4]
- mrdA (PHZ_c2281): penicillin-binding protein 2 [K05515; EC 3.4.16.4]
- dacA (PHZ_c1296): D-alanyl-D-alanine carboxypeptidase [K07258; EC 3.4.16.4]
- PHZ_c0286: cytochrome c family protein [K08738]
- PHZ_c0360: cytochrome c, membrane-bound [K08738]
- PHZ_c1122: cytochrome c family protein [K08738]
- PHZ_c1188: cytochrome c family protein [K08738]
- PHZ_c1585: cytochrome c oxidase, subunit I [K15408; EC 7.1.1.9]
- PHZ_c0681: putative lipid carrier protein [K24843]
- PHZ_c2051: ceramide reductase [K28561; EC 1.-.-.-]

Modules complete in this genome
- Valine/isoleucine biosynthesis, pyruvate => valine / 2-oxobutanoate => isoleucine (M00019)
- Serine biosynthesis, glycerate-3P => serine (M00020)
- Cysteine biosynthesis, serine => cysteine (M00021)
- Shikimate pathway, phosphoenolpyruvate + erythrose-4P => chorismate (M00022)
- Tryptophan biosynthesis, chorismate => tryptophan (M00023)
- Tetrahydrofolate biosynthesis, GTP => THF (M00126)
- Ornithine biosynthesis, glutamate => ornithine (M00028)
- Methionine degradation (M00035)
- De novo purine biosynthesis, PRPP + glutamine => IMP (M00048)
- Adenine ribonucleotide biosynthesis, IMP => ADP,ATP (M00049)
- Guanine ribonucleotide biosynthesis, IMP => GDP,GTP (M00050)
- Pyrimidine ribonucleotide biosynthesis, UMP => UDP/UTP,CDP/CTP (M00052)
- Cytochrome c oxidase, cbb3-type (M00156)
- Polyamine biosynthesis, arginine => ornithine => putrescine (M00134)
- Ectoine biosynthesis, aspartate => ectoine (M00033)
- Deoxyribonucleotide biosynthesis, ADP/GDP/CDP/UDP => dATP/dGTP/dCTP/dUTP (M00053)
- beta-Oxidation, acyl-CoA synthesis (M00086)
- Glucuronate degradation, glucuronate => pyruvate + glyceraldehyde-3P (M00061)
- Cysteine biosynthesis, homocysteine + serine => cysteine (M00338)
- Histidine degradation, histidine => N-formiminoglutamate => glutamate (M00045)
- NADH:quinone oxidoreductase, prokaryotes (M00144)
- Succinate dehydrogenase, prokaryotes (M00149)
- Citrate cycle, first carbon oxidation, oxaloacetate => 2-oxoglutarate (M00010)
- Citrate cycle, second carbon oxidation, 2-oxoglutarate => oxaloacetate (M00011)
- Glyoxylate cycle (M00012)
- Glycolysis, core module involving three-carbon compounds (M00002)
- Gluconeogenesis, oxaloacetate => fructose-6P (M00003)
- Pentose phosphate pathway (Pentose phosphate cycle) (M00004)
- PRPP biosynthesis, ribose-5P => PRPP (M00005)
- Pentose phosphate pathway, oxidative phase, glucose-6P => ribulose-5P (M00006)
- Glycolysis (Embden-Meyerhof pathway), glucose => pyruvate (M00001)
- NAD biosynthesis, aspartate => quinolinate => NAD (M00115)
- Glutathione biosynthesis, glutamate => glutathione (M00118)
- Pentose phosphate pathway, non-oxidative phase, fructose-6P => ribose-5P (M00007)
- Entner-Doudoroff pathway, glucose-6P => glyceraldehyde-3P + pyruvate (M00008)
- Citrate cycle (TCA cycle, Krebs cycle) (M00009)
- Proline biosynthesis, glutamate => proline (M00015)
- Lysine biosynthesis, succinyl-DAP pathway, aspartate => lysine (M00016)
- Threonine biosynthesis, aspartate => homoserine => threonine (M00018)
- Coenzyme A biosynthesis, pantothenate => CoA (M00120)
- Biotin biosynthesis, pimeloyl-ACP/CoA => biotin (M00123)
- Propanoyl-CoA metabolism, propanoyl-CoA => succinyl-CoA (M00741)
- Cytochrome bc1 complex respiratory unit (M00151)
- Cytochrome c oxidase, prokaryotes (M00155)
- UDP-Glc biosynthesis, Glc => UDP-Glc (M00549)
- Glycine cleavage system (M00621)
- Assimilatory nitrate reduction, nitrate => ammonia (M00531)
- Isoleucine biosynthesis, threonine => 2-oxobutanoate => isoleucine (M00570)
- F-type ATPase, prokaryotes and chloroplasts (M00157)
- Phosphate acetyltransferase-acetate kinase pathway, acetyl-CoA => acetate (M00579)
- Leucine biosynthesis, 2-oxoisovalerate => 2-oxoisocaproate (M00432)
- Fatty acid biosynthesis, initiation (M00082)
- Fatty acid biosynthesis, elongation (M00083)
- CAM (Crassulacean acid metabolism), dark (M00168)
- Pyruvate oxidation, pyruvate => acetyl-CoA (M00307)
- CAM (Crassulacean acid metabolism), light (M00169)
- Arginine biosynthesis, ornithine => arginine (M00844)
- dTDP-L-Rha biosynthesis, Glc-1P => dTDP-L-Rha (M00793)
- Lipoic acid biosynthesis, plants and bacteria, octanoyl-ACP => dihydrolipoyl-E2/H (M00881)
- Molybdenum cofactor biosynthesis, GTP => molybdenum cofactor (M00880)
- Pyrimidine deoxyribonucleotide biosynthesis, UDP => dTTP (M00938)
- Proline degradation, proline => glutamate (M00970)
- UDP-GlcNAc biosynthesis, prokaryotes, Fru-6P => UDP-GlcNAc (M00909)
- Adenine ribonucleotide degradation, AMP => Urate (M00958)
- UDP-MurNAc biosynthesis, Fru-6P => UDP-MurNAc (M00995)
- PreQ1 biosynthesis, GTP => 7-Aminomethyl-7-deazaguanine (M00988)
- UDP-GlcA/GalA biosynthesis, UDP-Glc => UDP-GlcA => UDP-GalA (M00999)
- Ornithine-ammonia cycle (M00978)
- UDP-Galf biosynthesis, UDP-Glc => UDP-Galf (M01004)

Related pathways
- Glycolysis / Gluconeogenesis; Citrate cycle (TCA cycle); Pentose phosphate pathway; Pentose and glucuronate interconversions; Fructose and mannose metabolism; Galactose metabolism; Ascorbate and aldarate metabolism; Fatty acid biosynthesis; Fatty acid degradation; Secondary bile acid biosynthesis; Ubiquinone and other terpenoid-quinone biosynthesis; Oxidative phosphorylation; Arginine biosynthesis; Purine metabolism; Pyrimidine metabolism; Alanine, aspartate and glutamate metabolism; Glycine, serine and threonine metabolism; Monobactam biosynthesis; Cysteine and methionine metabolism; Valine, leucine and isoleucine degradation; Valine, leucine and isoleucine biosynthesis; Lysine biosynthesis; Lysine degradation; Arginine and proline metabolism; Carbapenem biosynthesis; Histidine metabolism; Tyrosine metabolism; Phenylalanine metabolism; Chlorocyclohexane and chlorobenzene degradation; Benzoate degradation; Fluorobenzoate degradation; Tryptophan metabolism; Phenylalanine, tyrosine and tryptophan biosynthesis; Novobiocin biosynthesis; beta-Alanine metabolism; Taurine and hypotaurine metabolism; Selenocompound metabolism; Cyanoamino acid metabolism; D-Amino acid metabolism; Glutathione metabolism; Starch and sucrose metabolism; Amino sugar and nucleotide sugar metabolism; Streptomycin biosynthesis; Polyketide sugar unit biosynthesis; Acarbose and validamycin biosynthesis; Lipopolysaccharide biosynthesis; O-Antigen nucleotide sugar biosynthesis; Exopolysaccharide biosynthesis; Peptidoglycan biosynthesis; Teichoic acid biosynthesis; Glycerolipid metabolism; Inositol phosphate metabolism; Glycerophospholipid metabolism; Sphingolipid metabolism; Pyruvate metabolism; Toluene degradation; Chloroalkane and chloroalkene degradation; Naphthalene degradation; Aminobenzoate degradation; Glyoxylate and dicarboxylate metabolism; Propanoate metabolism; Styrene degradation; Butanoate metabolism; C5-Branched dibasic acid metabolism; One carbon pool by folate; Methane metabolism; Thiamine metabolism; Riboflavin metabolism; Vitamin B6 metabolism; Nicotinate and nicotinamide metabolism; Pantothenate and CoA biosynthesis; Biotin metabolism; Lipoic acid metabolism; Folate biosynthesis; Porphyrin metabolism; Terpenoid backbone biosynthesis; Limonene degradation; Carotenoid biosynthesis; Pinene, camphor and geraniol degradation; Nitrogen metabolism; Sulfur metabolism; Caprolactam degradation; Degradation of flavonoids; Biosynthesis of various plant secondary metabolites; Biosynthesis of unsaturated fatty acids
